One subsystem of 817.86 (emmamglass/PATHGENN), a genome-scale metabolic model of Bacteroides fragilis: 5 reactions and 47 genes.
The model file names no subsystems; reactions are grouped by the subsystem or pathway that their identifiers have in BiGG, VMH, KEGG or MetaCyc, so a group may be only a fragment of its pathway.
Identifiers like fgl:EM308_03155 are KEGG genes, often of other species, which seem to stand in for this genome's matching genes.

1. R06099, EC 3.2.1.23
   LacCer + H2O <=> alpha-D-Galactose + Glucocerebroside  (cytosol)
   Genes: fgl:EM308_03155 or alus:STSP2_02551 or bfb:VU15_01205 or bfs:BF9343_0029 or bfr:BF3244 or alus:STSP2_02465 or bfg:BF638R_3232 or vbl:L21SP4_02132 or bfb:VU15_03025 or bfs:BF9343_1733 or bfs:BF9343_1591 or tsc:TSC_c19250 or bfb:VU15_03950 or ttj:TTHB032 or bfs:BF9343_0156 or lrs:PX52LOC_03356 or pmw:B2K_29645 or alus:STSP2_02529 or ctx:Clo1313_2861 or grc:GI584_08315 or pgs:CPT03_12245 or bcac:CGC64_03275 or ttf:THTE_2820 or luo:HHL09_23130

2. D-galactosyl-N-acylsphingosine galactohydrolase, EC 3.2.1.46
   H2O + Cerebroside <=> Ceramide + alpha-D-Galactose  (cytosol)
   Genes: wfu:AXE80_06115

3. Digalactosylceramide galactohydrolase, EC 3.2.1.22
   Digalactosylceramide + H2O <=> beta D-Galactose + Cerebroside  (cytosol)
   Genes: bfs:BF9343_4081 or sphn:BV902_06600 or bfs:BF9343_1347 or bfs:BF9343_0475 or bfs:BF9343_0230

4. Acylneuraminyl hydrolase, EC 3.2.1.18
   Cerebroside + 5-acetamido-3,5-dideoxy-D-glycero-beta-D-galacto-non-2-ulopyranosonate <=> GM4 + H2O  (cytosol)
   Genes: gmr:GmarT_15390 or bvo:Pan97_06090 or erm:EYR00_12930 or elt:FGE20_10510 or tpyo:X956_00875 or bfr:BF1729 or muh:HYN43_014575 or bfr:BF3936

5. Sulfatide sulfohydrolase, EC 3.1.6.1, 3.1.6.8
   Sulfatide + H2O <=> Sulfate + H+ + Cerebroside  (cytosol)
   Genes: camu:CA2015_3886 or phl:KKY_3091 or bfg:BF638R_0067 or spik:EXU85_28155 or plw:D5F53_27840 or sli:Slin_6288 or ahz:APS56_13700 or ttf:THTE_0881 or bcac:CGC64_04205

Subsystem: Sphingolipid metabolism